Phenylalanine, tyrosine and tryptophan biosynthesis in Veillonella seminalis (metagenomic species pangenome msp_0923)
Subsystem of Gut microbiome atlas model msp_0923, a genome-scale metabolic model of Veillonella seminalis (metagenomic species pangenome msp_0923). It holds 18 reactions.
The model file names no subsystems; reactions are grouped by the subsystem or pathway that their identifiers have in BiGG, VMH, KEGG or MetaCyc, so a group may be only a fragment of its pathway.

1. L-Serine hydro-lyase (adding indoleglycerol-phosphate) (rxn00474), EC 4.2.1.20
   L-Serine + indol → H2O + L-Tryptophan  (cytosol)

2. L-Arogenate hydro-lyase (decarboxylating) (rxn00490), EC 4.2.1.51, 4.2.1.91
   H+ + Pretyrosine → H2O + CO2 + L-Phenylalanine  (cytosol)

3. L-Aspartate:2-oxoglutarate aminotransferase (rxn01270), EC 2.6.1.57, 2.6.1.78
   Oxaloacetate + Pretyrosine ⇌ L-Aspartate + Prephenate  (cytosol)

4. Prephenate hydro-lyase (decarboxylating) (rxn01000), EC 4.2.1.51, 4.2.1.91
   H+ + Prephenate → H2O + CO2 + Phenylpyruvate  (cytosol)

5. Prephenate:NAD+ oxidoreductase(decarboxylating) (rxn01268), EC 1.3.1.12, 1.3.1.43, 1.3.1.52
   NAD + Prephenate → NADH + CO2 + p-hydroxyphenylpyruvate  (cytosol)

6. Phosphoenolpyruvate:D-erythrose-4-phosphate (rxn01332), EC 2.5.1.54, 4.1.2.15
   H2O + Phosphoenolpyruvate + D-Erythrose4-phosphate → Phosphate + H+ + DAHP  (cytosol)

7. 2-Dehydro-3-deoxy-D-arabino-heptonate 7-phosphate phosphate-lyase (rxn02212), EC 4.2.3.4, 4.6.1.3
   DAHP → Phosphate + H+ + 5-Dehydroquinate  (cytosol)

8. 3-Dehydroquinate hydro-lyase (rxn02213), EC 4.2.1.10
   5-Dehydroquinate → H2O + 3-Dehydroshikimate  (cytosol)

9. (1S,2R)-1-C-(indol-3-yl)glycerol 3-phosphate (rxn01682), EC 4.1.2.8, 4.2.1.20
   Glyceraldehyde3-phosphate + indol → Indoleglycerol phosphate  (cytosol)

10. ATP:shikimate 3-phosphotransferase (rxn01739), EC 2.7.1.71
   ATP + Shikimate → ADP + 3-phosphoshikimate  (cytosol)

11. Phosphoenolpyruvate:3-phosphoshikimate (rxn02476), EC 2.5.1.19
   Phosphoenolpyruvate + 3-phosphoshikimate ⇌ Phosphate + H+ + 5-O--1-Carboxyvinyl-3-phosphoshikimate  (cytosol)

12. 5-O-(1-Carboxyvinyl)-3-phosphoshikimate phosphate-lyase (rxn01255), EC 4.2.3.5
   5-O--1-Carboxyvinyl-3-phosphoshikimate → Phosphate + H+ + Chorismate  (cytosol)

13. Chorismate pyruvate-lyase (amino-accepting) (rxn00726), EC 4.1.3.27
   NH3 + Chorismate → H2O + Pyruvate + H+ + Anthranilate  (cytosol)

14. N-(5-Phospho-D-ribosyl)anthranilate:pyrophosphate (rxn00791), EC 2.4.2.18
   Anthranilate + PRPP → PPi + N-5-phosphoribosyl-anthranilate  (cytosol)

15. N-(5-Phospho-beta-D-ribosyl)anthranilate ketol-isomerase (rxn02508), EC 5.3.1.24
   N-5-phosphoribosyl-anthranilate ⇌ 1-(2-carboxyphenylamino)-1-deoxyribulose 5-phosphate  (cytosol)

16. 1-(2-Carboxyphenylamino)-1-deoxy-D-ribulose-5-phosphate (rxn02507), EC 4.1.1.48
   H+ + 1-(2-carboxyphenylamino)-1-deoxyribulose 5-phosphate → H2O + CO2 + Indoleglycerol phosphate  (cytosol)

17. Chorismate pyruvate-lyase (amino-accepting) (rxn00727), EC 4.1.3.27
   L-Glutamine + Chorismate → Pyruvate + L-Glutamate + H+ + Anthranilate  (cytosol)

18. Chorismate pyruvatemutase (rxn01256), EC 5.4.99.5
   Chorismate → Prephenate  (cytosol)